One subsystem of P2_A5 (Mvgnu/glyclact), a genome-scale metabolic model of an organism or community that the file does not name: 10 reactions and 13 genes.
The model file names no subsystems; reactions are grouped by the subsystem or pathway that their identifiers have in BiGG, VMH, KEGG or MetaCyc, so a group may be only a fragment of its pathway.

1. L-arginine transport via ABC system, EC 3.6.3.21
   L-Arginine [extracellular space] + ATP [cytosol] + H2O [cytosol] → ADP [cytosol] + L-Arginine [cytosol] + H+ [cytosol] + Phosphate [cytosol]
   Genes: AIJAFFKC_01157 or AIJAFFKC_01158 or AIJAFFKC_01521 or AIJAFFKC_01621 or AIJAFFKC_01916 or (AIJAFFKC_01156 and AIJAFFKC_01916)
   Rhea 29879, 29880; MetaNetX MNXR95952

2. L-asparagine transport via ABC system
   L-Asparagine [extracellular space] + ATP [cytosol] + H2O [cytosol] → ADP [cytosol] + L-Asparagine [cytosol] + H+ [cytosol] + Phosphate [cytosol]
   Genes: AIJAFFKC_01157 or AIJAFFKC_01158 or AIJAFFKC_01521 or AIJAFFKC_01621
   MetaNetX MNXR96065

3. Glycine transport via ABC system
   ATP [cytosol] + Glycine [extracellular space] + H2O [cytosol] → ADP [cytosol] + Glycine [cytosol] + H+ [cytosol] + Phosphate [cytosol]
   Genes: AIJAFFKC_01157 or AIJAFFKC_01158 or AIJAFFKC_01521 or AIJAFFKC_01621
   MetaNetX MNXR100367

4. L-lysine transport via ABC system, EC 3.6.3.21
   ATP [cytosol] + H2O [cytosol] + L-Lysine [extracellular space] → ADP [cytosol] + H+ [cytosol] + L-Lysine [cytosol] + Phosphate [cytosol]
   Genes: AIJAFFKC_01157 or AIJAFFKC_01158 or AIJAFFKC_01521 or AIJAFFKC_01621
   Rhea 29887, 29888; MetaNetX MNXR101265

5. NAabc
   ATP [cytosol] + H2O [cytosol] + Sodium [extracellular space] → ADP [cytosol] + H+ [cytosol] + Sodium [cytosol] + Phosphate [cytosol]
   Genes: AIJAFFKC_00277 or AIJAFFKC_02577

6. PHEabc
   ATP [cytosol] + H2O [cytosol] + L-Phenylalanine [extracellular space] → ADP [cytosol] + H+ [cytosol] + L-Phenylalanine [cytosol] + Phosphate [cytosol]
   Genes: AIJAFFKC_01157 or AIJAFFKC_01158 or AIJAFFKC_01521 or AIJAFFKC_01621

7. L-serine transport via ABC system
   ATP [cytosol] + H2O [cytosol] + L-Serine [extracellular space] → ADP [cytosol] + H+ [cytosol] + Phosphate [cytosol] + L-Serine [cytosol]
   Genes: AIJAFFKC_01157 or AIJAFFKC_01158 or AIJAFFKC_01521 or AIJAFFKC_01621
   MetaNetX MNXR104351

8. L-threonine transport via ABC system
   ATP [cytosol] + H2O [cytosol] + L-Threonine [extracellular space] → ADP [cytosol] + H+ [cytosol] + Phosphate [cytosol] + L-Threonine [cytosol]
   Genes: AIJAFFKC_01157 or AIJAFFKC_01158 or AIJAFFKC_01521 or AIJAFFKC_01621 or (AIJAFFKC_03027 and AIJAFFKC_03028 and AIJAFFKC_03029 and AIJAFFKC_03030 and AIJAFFKC_03031)
   MetaNetX MNXR104849

9. TRPabc
   ATP [cytosol] + H2O [cytosol] + L-Tryptophan [extracellular space] → ADP [cytosol] + H+ [cytosol] + Phosphate [cytosol] + L-Tryptophan [cytosol]
   Genes: AIJAFFKC_01157 or AIJAFFKC_01158 or AIJAFFKC_01521 or AIJAFFKC_01621

10. TYRabc
   ATP [cytosol] + H2O [cytosol] + L-Tyrosine [extracellular space] → ADP [cytosol] + H+ [cytosol] + Phosphate [cytosol] + L-Tyrosine [cytosol]
   Genes: AIJAFFKC_01157 or AIJAFFKC_01158 or AIJAFFKC_01521 or AIJAFFKC_01621

Genes: AIJAFFKC_01157, AIJAFFKC_01158, AIJAFFKC_01521, AIJAFFKC_01621, AIJAFFKC_01916, AIJAFFKC_01156, AIJAFFKC_00277, AIJAFFKC_02577, AIJAFFKC_03027, AIJAFFKC_03028, AIJAFFKC_03029, AIJAFFKC_03030, AIJAFFKC_03031

Subsystem: ATP-driven transport